Biosynthesis of unsaturated fatty acids in Cellvibrio japonicus (strain Ueda107)
Subsystem of Path2Models BMID000000140293, a genome-scale metabolic model of Cellvibrio japonicus (strain Ueda107). It holds 8 reactions and 10 genes.
The model assigns no subsystems; reactions are grouped by the KEGG pathway of their KEGG reaction, so a group may be only a fragment of its pathway. Arrows are two-way because the pipeline did not curate directions.

reaction | equation | compartment | EC | gene rule | PMID
MNXR148_i: R07764 | H2O + (2E)-Octadecenoyl-[acp] <-> 3-Hydroxyoctadecanoyl-[acp] | intracellular | 4.2.1.134 | CJA_1123 | -
MNXR192_i: R07763 | H(+) + 3-Oxostearoyl-[acp] + NADPH <-> 3-Hydroxyoctadecanoyl-[acp] + NADP(+) | intracellular | 1.1.1.100 | CJA_0116 or CJA_1676 | -
MNXR60504_i: R07759 | H(+) + 3-oxooctadecanoyl-CoA(4-) + NADPH <-> 3-hydroxyoctadecanoyl-CoA(4-) + NADP(+) | intracellular | 1.1.1.-, 1.1.1.211, 1.1.1.330 | CJA_0116 or CJA_1676 | -
MNXR55317_i: R07760 | H2O + trans-2-octadecenoyl-CoA(4-) <-> 3-hydroxyoctadecanoyl-CoA(4-) | intracellular | 4.2.1.-, 4.2.1.134, 4.2.1.17, 4.2.1.74 | - | -
MNXR36453_i: R07762 | CO(2) + 3-Oxostearoyl-[acp] + holo-[acyl-carrier protein] <-> carboxyacetyl-[acyl-carrier protein] + palmitoyl-[acyl-carrier protein] | intracellular | 2.3.1.179, 2.3.1.199, 2.3.1.41 | CJA_0117 or CJA_1678 or CJA_0097 or CJA_0749 | -
MNXR1988_i: Palmitoyl-CoA hydrolase | H2O + palmitoyl-CoA <-> H(+) + palmitate + CoA | intracellular | 3.1.2.2, 3.1.2.22 | CJA_0197 or CJA_1615 or CJA_1075 | -
MNXR1991_i: Oleoyl-CoA hydrolase | H2O + oleoyl-CoA(4-) <-> H(+) + CoA + oleate | intracellular | 3.1.2.-, 3.1.2.2, 3.1.2.20 | CJA_1615 | -
MNXR1990_i: Stearoyl-CoA hydrolase | H2O + stearoyl-CoA(4-) <-> H(+) + CoA + stearate | intracellular | 3.1.2.2, 3.1.2.20 | CJA_1615 | -